One subsystem of AGORA2 Escherichia coli KTE107, a genome-scale metabolic model of Escherichia coli KTE107, version 2.01: 8 reactions and 17 genes.

- 4-Aminobutanal + H2O + NAD+ -> 4-Aminobutanoate + 2 H+ + NADH in the cytosol. Aminobutyraldehyde Dehydrogenase (EC 1.2.1.-, 1.2.1.19, 1.2.1.3), encoded by (WP_000183976.1 or WP_000153502.1 or WP_000138627.1 or WP_000115916.1) or A1WS_RS14035 or (WP_000799956.1 or A1WS_RS03950) or A1WS_RS14175. Rhea 19108; KEGG R02549; MetaNetX MNXR95191.
- 4-Aminobutanal + H2O + NADP+ <-> 4-Aminobutanoate + 2 H+ + NADPH in the cytosol. 4-Aminobutyraldehyde:nad[c]+ oxidoreductase (EC 1.2.1.3), encoded by WP_000138627.1 or WP_000115916.1 or WP_000183976.1 or WP_000153502.1. MetaNetX MNXR14923.
- L-aspartate + H+ -> beta-alanine + CO2 in the cytosol. Aspartate 1-Decarboxylase (EC 4.1.1.11, 4.1.1.15), encoded by 1182703.3.535.peg. Rhea 19500; KEGG R00489; MetaNetX MNXR96077.
- Anserine + H2O <-> 3-Methylhistidine + beta-alanine in the cytosol. beta-Alanyl-N(pai)-methyl-L-histidine hydrolase, encoded by WP_000444561.1.
- beta-Alanopine + H2O + NAD+ <-> beta-alanine + H+ + NADH + Pyruvate in the cytosol. N-(D-1-carboxyethyl)-beta-alanine:NAD+ oxidoreductase(beta-alanine-forming), encoded by A1WS_RS21855 or WP_000624375.1.
- H2O + N-Acetyl-beta-alanine <-> Acetate + beta-alanine in the cytosol. N-Acetyl-beta-alanine amidohydrolase, encoded by A1WS_RS18395 or WP_000271163.1 or WP_016246347.1.
- beta-Alanyl-CoA <-> H+ + Ammonium + acryloyl-CoA(4-) in the cytosol. beta-Alanyl-CoA cmmonia-lyase, encoded by WP_016246450.1 or A1WS_RS01365.
- beta-Aminopropion aldehyde + H2O + NAD+ -> beta-alanine + 2 H+ + NADH in the cytosol. Beta-Aminopropion Aldehyde:NAD+ Oxidoreductase, encoded by (WP_000138627.1 or WP_000115916.1 or WP_000183976.1 or WP_000153502.1) or A1WS_RS14175. MetaNetX MNXR95891.

Subsystem: Beta-alanine metabolism